# De Novo Triacylglycerol Biosynthesis TG(a-25:0/i-22:0/i-24:0) (SMP0039576, PW040480)

Organism: Homo sapiens
Category: Metabolic

## Description
A triglyceride (TG, triacylglycerol, TAG, or triacylglyceride) is an ester derived from glycerol and three fatty acids. Triglycerides are the main constituents of body fat in humans and other animals, as well as vegetable fat. They are also present in the blood to enable the bidirectional transference of adipose fat and blood glucose from the liver, and are a major component of human skin oils. (Wikipedia) De novo biosynthesis of triglycerides is also known as the phosphatidic acid pathway, and it is mainly associated with the liver and adipose tissue. All membrane-localized enzymes are coloured dark green in the image. First, dihydroxyacetone phosphate (or glycerone phosphate) from glycolysis is used by the cytosolic enzyme glycerol-3-phosphate dehydrogenase [NAD(+)] to synthesize sn-glycerol 3-phosphate. Second, the mitochondrial outer membrane enzyme glycerol-3-phosphate acyltransferase esterifies an acyl-group to the sn-1 position of sn-glycerol 3-phosphate to form 1-acyl-sn-glycerol 3-phosphate (lysophosphatidic acid or LPA). The next three steps are localized to the endoplasmic reticulum membrane. The enzyme 1-acyl-sn-glycerol-3-phosphate acyltransferase converts LPA into phosphatidic acid (1,2-diacyl-sn-glycerol 3-phosphate) by esterifying an acyl-group to the sn-2 position of the glycerol backbone. Next, magnesium-dependent phosphatidate phosphatase catalyzes the conversion of phosphatidic acid into diacylglycerol. Last, the enzyme diacylglycerol O-acyltransferase synthesizes triacylglycerol from diacylglycerol and a fatty acyl-CoA.

## Proteins
Glycerol-3-phosphate acyltransferase 1, mitochondrial (GPAM, Q9HCL2); Glycerol-3-phosphate dehydrogenase [NAD(+)], cytoplasmic (GPD1, P21695); 1-acyl-sn-glycerol-3-phosphate acyltransferase alpha (AGPAT1, Q99943); Diacylglycerol O-acyltransferase 1 (DGAT1, O75907); Phosphatidate phosphatase LPIN1 (LPIN1, Q14693)

## Metabolites
Anteisopentacosanoyl-CoA; Coenzyme A; DG(a-25:0/i-22:0/0:0); Dihydroxyacetone phosphate; Glycerol 3-phosphate; Hydrogen Ion; Isodocosanoyl-CoA; Isotetracosanoyl-CoA; LPA(a-25:0/0:0); NAD; NADH; PA(a-25:0/i-22:0); Phosphate; TG(a-25:0/i-22:0/i-24:0); Water

## Reactions
1. NADH + Dihydroxyacetone phosphate + Hydrogen Ion => NAD + Glycerol 3-phosphate; catalysed by Glycerol-3-phosphate dehydrogenase [NAD(+)], cytoplasmic (GPD1)
2. Anteisopentacosanoyl-CoA + Glycerol 3-phosphate => Coenzyme A + LPA(a-25:0/0:0); catalysed by Glycerol-3-phosphate acyltransferase 1, mitochondrial (GPAM)
3. LPA(a-25:0/0:0) + Isodocosanoyl-CoA => Coenzyme A + PA(a-25:0/i-22:0); catalysed by 1-acyl-sn-glycerol-3-phosphate acyltransferase alpha (AGPAT1)
4. Water + PA(a-25:0/i-22:0) => DG(a-25:0/i-22:0/0:0) + Phosphate; catalysed by Phosphatidate phosphatase LPIN1 (LPIN1)
5. DG(a-25:0/i-22:0/0:0) + Isotetracosanoyl-CoA => Coenzyme A + TG(a-25:0/i-22:0/i-24:0); catalysed by Diacylglycerol O-acyltransferase 1 (DGAT1)

## Linked pathways
Glycolysis via Dihydroxyacetone phosphate

## References
PMID 18238778, PMID 21873652, PMID 16214399, PMID 8944226, PMID 24549054, PMID 7772607, PMID 14702039, PMID 17974005